Galactose metabolism in Ligilactobacillus salivarius
Subsystem of Lactobacillus salivarius strain gul2 (Tjmoutinho/Lactobacillus), a genome-scale metabolic model of Ligilactobacillus salivarius. It holds 13 reactions and 15 genes.
The model file names no subsystems; reactions are grouped by the subsystem or pathway that their identifiers have in BiGG, VMH, KEGG or MetaCyc, so a group may be only a fragment of its pathway.

1. UDPglucose 4-epimerase (rxn00214_c), EC 5.1.3.2
   UDP-glucose ⇌ UDP-galactose  (cytosol)
   Genes: 1624__SBML_DOT8SBML_DOT__peg_._1937 or 1624__SBML_DOT8SBML_DOT__peg_._457 or 1624__SBML_DOT8SBML_DOT__peg_._974

2. UDP-D-galactopyranose furanomutase (rxn00358_c), EC 5.4.99.9
   UDP-galactose ⇌ UDP-D-galacto-1,4-furanose  (cytosol)
   Genes: 1624__SBML_DOT8SBML_DOT__peg_._1017

3. UTP:alpha-D-galactose-1-phosphate uridylyltransferase (rxn00355_c), EC 2.7.7.10
   UTP + D-Galactose 1-phosphate ⇌ PPi + UDP-galactose  (cytosol)
   Genes: 1624__SBML_DOT8SBML_DOT__peg_._1938 or 1624__SBML_DOT8SBML_DOT__peg_._527

4. Galactitol-1-phosphate:NAD oxidoreductase (rxn03856_c), EC 1.1.1.-, 1.1.1.251
   NAD + Galactitol 1-phosphate ⇌ NADH + H+ + D-Tagatose 6-phosphate  (cytosol)
   Genes: (1624__SBML_DOT8SBML_DOT__peg_._1548 or 1624__SBML_DOT8SBML_DOT__peg_._1549) or (1624__SBML_DOT8SBML_DOT__peg_._1548 or 1624__SBML_DOT8SBML_DOT__peg_._1549)

5. UTP:D-Tagatose 6-phosphate 1-phosphotransferase (rxn02316_c), EC 2.7.1.11
   UTP + D-Tagatose 6-phosphate ⇌ UDP + H+ + D-Tagatose 1,6-biphosphate  (cytosol)
   Genes: 1624__SBML_DOT8SBML_DOT__peg_._1121 or 1624__SBML_DOT8SBML_DOT__peg_._79

6. CTP:D-Tagatose 6-phosphate 1-phosphotransferase (rxn02315_c), EC 2.7.1.11
   CTP + D-Tagatose 6-phosphate ⇌ H+ + CDP + D-Tagatose 1,6-biphosphate  (cytosol)
   Genes: 1624__SBML_DOT8SBML_DOT__peg_._1121 or 1624__SBML_DOT8SBML_DOT__peg_._79

7. ATP:D-tagatose-6-phosphate 1-phosphotransferase (rxn02314_c), EC 2.7.1.11, 2.7.1.144, 2.7.1.56
   ATP + D-Tagatose 6-phosphate ⇌ ADP + H+ + D-Tagatose 1,6-biphosphate  (cytosol)
   Genes: 1624__SBML_DOT8SBML_DOT__peg_._1763 or 1624__SBML_DOT8SBML_DOT__peg_._366 or (1624__SBML_DOT8SBML_DOT__peg_._1121 or 1624__SBML_DOT8SBML_DOT__peg_._79) or 1624__SBML_DOT8SBML_DOT__peg_._1936

8. ITP:D-Tagatose 6-phosphate 1-phosphotransferase (rxn02317_c), EC 2.7.1.11
   ITP + D-Tagatose 6-phosphate ⇌ H+ + IDP + D-Tagatose 1,6-biphosphate  (cytosol)
   Genes: 1624__SBML_DOT8SBML_DOT__peg_._1121 or 1624__SBML_DOT8SBML_DOT__peg_._79

9. a-galactosidase (stachyose) (rxn02596_c), EC 3.2.1.22
   H2O + Stachyose → Galactose + Melitose  (cytosol)
   Genes: 1624__SBML_DOT8SBML_DOT__peg_._1939 or 1624__SBML_DOT8SBML_DOT__peg_._502

10. melibiose galactohydrolase (rxn00817_c), EC 3.2.1.22
   H2O + Melibiose ⇌ D-Glucose + Galactose  (cytosol)
   Genes: 1624__SBML_DOT8SBML_DOT__peg_._1939 or 1624__SBML_DOT8SBML_DOT__peg_._502

11. ATP:D-galactose 1-phosphotransferase (rxn00808_c), EC 2.7.1.6
   ATP + Galactose ⇌ ADP + H+ + D-Galactose 1-phosphate  (cytosol)
   Genes: 1624__SBML_DOT8SBML_DOT__peg_._1936

12. Raffinose galactohydrolase (rxn00818_c), EC 3.2.1.22
   H2O + Melitose → Sucrose + Galactose  (cytosol)
   Genes: 1624__SBML_DOT8SBML_DOT__peg_._1939 or 1624__SBML_DOT8SBML_DOT__peg_._502

13. rxn03838 (rxn03838_c), EC 3.2.1.22
   H2O + Manninotriose → Galactose + Melibiose  (cytosol)
   Genes: 1624__SBML_DOT8SBML_DOT__peg_._1939 or 1624__SBML_DOT8SBML_DOT__peg_._502